One subsystem of Escherichia_47 (cgj-tang/MAMBO_MCMC_run), a genome-scale metabolic model of Escherichia coli IHE3034: 3 reactions and 2 genes.
The model file names no subsystems; reactions are grouped by the subsystem or pathway that their identifiers have in BiGG, VMH, KEGG or MetaCyc, so a group may be only a fragment of its pathway.

1. rxn07261, EC 2.7.8.1
   CMP + 2 H+ + Plasmenylethanolamine ⇌ CDPethanolamine + 1-Alkenyl-2-acylglycerol  (cytosol_0)
   Genes: fig|714962.3.peg.94

2. CDPethanolamine 1 alkyl 2 acylglycerol ethanolaminephosphotransferase, EC 2.7.8.1
   CDPethanolamine + 1-Alkyl-2-acylglycerol ⇌ CMP + 2 H+ + 1-Alkyl-2-acylglycerophosphoethanolamine  (cytosol_0)
   Genes: fig|714962.3.peg.94

3. Acetyl-CoA:1-alkyl-sn-glycero-3-phosphate 2-O-acetyltransferase, EC 2.3.1.105
   Acetyl-CoA + 1-Alkyl-sn-glycero-3-phosphate ⇌ CoA + 2-Acetyl-1-alkyl-sn-glycero-3-phosphate  (cytosol_0)
   Genes: fig|714962.3.peg.1901

Subsystem: Ether lipid metabolism